One subsystem of Path2Models BMID000000142420, a genome-scale metabolic model of Synechococcus sp. PCC 7502: 10 reactions and 5 genes.
The model assigns no subsystems; reactions are grouped by the KEGG pathway of their KEGG reaction, so a group may be only a fragment of its pathway. Arrows are two-way because the pipeline did not curate directions.

- H2O + L-isoleucine zwitterion + dioxygen <=> NH4(+) + hydrogen peroxide + (S)-3-methyl-2-oxovalerate in the intracellular. L-Isoleucine:oxygen oxidoreductase (deaminating) (EC 1.4.3.2), encoded by Syn7502_02591.
- 2-oxoglutarate + L-isoleucine zwitterion <=> (S)-3-methyl-2-oxovalerate + L-glutamate in the intracellular. L-Isoleucine:2-oxoglutarate aminotransferase (EC 2.6.1.42, 2.6.1.67), encoded by Syn7502_02591.
- 2 H(+) + (S)-3-methyl-2-oxovalerate + Thiamine diphosphate <=> CO(2) + 2-Methyl-1-hydroxybutyl-TPP in the intracellular. R07603 (EC 1.2.4.4), encoded by Syn7502_01065.
- H(+) + [Dihydrolipoyllysine-residue (2-methylpropanoyl)transferase] S-(2-methylbutanoyl)dihydrolipoyllysine + Thiamine diphosphate <=> 2-Methyl-1-hydroxybutyl-TPP + Enzyme N6-(lipoyl)lysine in the intracellular. R07604 (EC 1.2.4.4), encoded by Syn7502_01065.
- H(+) + NADH(2-) + Enzyme N6-(lipoyl)lysine <=> dihydrolipoylprotein + NAD(+) in the intracellular. enzyme N6-(dihydrolipoyl)lysine:NAD+ oxidoreductase (EC 1.8.1.4), encoded by Syn7502_01065 or Syn7502_00271 or Syn7502_00631 or Syn7502_02584.
- dihydrolipoylprotein + 2-methylbutanoyl-CoA <=> CoA + [Dihydrolipoyllysine-residue (2-methylpropanoyl)transferase] S-(2-methylbutanoyl)dihydrolipoyllysine in the intracellular. (S)-2-methylbutanoyl-CoA:enzyme N6-(dihydrolipoyl)lysine S-(2-methylbutanoyl)transferase (EC 2.3.1.168), encoded by Syn7502_01065.
- H(+) + NADH(2-) + NH4(+) + 4-methyl-2-oxopentanoate <=> L-leucine zwitterion + H2O + NAD(+) in the intracellular. L-leucine:NAD+ oxidoreductase (deaminating) (EC 1.4.1.9), encoded by Syn7502_02591.
- 4-methyl-2-oxopentanoate + L-glutamate <=> L-leucine zwitterion + 2-oxoglutarate in the intracellular. L-Leucine:2-oxoglutarate aminotransferase (EC 2.6.1.42, 2.6.1.6, 2.6.1.67), encoded by Syn7502_02591.
- 3-methyl-2-oxobutanoate + L-glutamate <=> L-valine zwitterion + 2-oxoglutarate in the intracellular. L-Valine:2-oxoglutarate aminotransferase (EC 2.6.1.42, 2.6.1.6), encoded by Syn7502_02591.
- H(+) + NADH(2-) + NH4(+) + 3-methyl-2-oxobutanoate <=> L-valine zwitterion + H2O + NAD(+) in the intracellular. L-Valine:NAD+ oxidoreductase(deaminating) (EC 1.4.1.23, 1.4.1.9), encoded by Syn7502_02591.

Subsystem: Valine, leucine and isoleucine degradation